One subsystem of Path2Models BMID000000142502, a genome-scale metabolic model of Staphylococcus aureus subsp. aureus (strain ED133): 24 reactions and 12 genes.
The model assigns no subsystems; reactions are grouped by the KEGG pathway of their KEGG reaction, so a group may be only a fragment of its pathway. Arrows are two-way because the pipeline did not curate directions.

reaction | equation | compartment | EC | gene rule | PMID
R03898 | H2O + citraconate(2-) <=> D-erythro-3-methylmalate(2-) | intracellular | 4.2.1.35 | SAOV_2096 or SAOV_2097 | -
(2R,3S)-3-methylmalate:NAD+ oxidoreductase | NADH(2-) + CO(2) + 2-oxobutanoate <=> D-erythro-3-methylmalate(2-) + NAD(+) | intracellular | 1.1.1.85, 1.1.1.n5 | SAOV_2095 | -
3-Isopropylmalate:NAD+ oxidoreductase | H(+) + NADH(2-) + (2S)-2-isopropyl-3-oxosuccinate(2-) <=> NAD(+) + (2R,3S)-3-isopropylmalate(2-) | intracellular | 1.1.1.85 | SAOV_2095 | -
3-Isopropylmalate hydro-lyase | (2R,3S)-3-isopropylmalate(2-) <=> 2-isopropylmaleate(2-) + H2O | intracellular | 4.2.1.33 | SAOV_2096 or SAOV_2097 | -
2-Isopropylmalate hydro-lyase | (2S)-2-isopropylmalate(2-) <=> 2-isopropylmaleate(2-) + H2O | intracellular | 4.2.1.33 | SAOV_2096 or SAOV_2097 | -
L-leucine:NAD+ oxidoreductase (deaminating) | H(+) + NADH(2-) + NH4(+) + 4-methyl-2-oxopentanoate <=> L-leucine zwitterion + H2O + NAD(+) | intracellular | 1.4.1.9 | SAOV_0589 | -
L-Leucine:2-oxoglutarate aminotransferase | 4-methyl-2-oxopentanoate + L-glutamate <=> L-leucine zwitterion + 2-oxoglutarate | intracellular | 2.6.1.42, 2.6.1.6, 2.6.1.67 | SAOV_0589 | -
L-Valine:2-oxoglutarate aminotransferase | 3-methyl-2-oxobutanoate + L-glutamate <=> L-valine zwitterion + 2-oxoglutarate | intracellular | 2.6.1.42, 2.6.1.6 | SAOV_0589 | -
L-Isoleucine:2-oxoglutarate aminotransferase | 2-oxoglutarate + L-isoleucine zwitterion <=> (S)-3-methyl-2-oxovalerate + L-glutamate | intracellular | 2.6.1.42, 2.6.1.67 | SAOV_0589 | -
(R)-2,3-Dihydroxy-3-methylpentanoate hydro-lyase | H2O + (S)-3-methyl-2-oxovalerate <=> (2R,3R)-2,3-dihydroxy-3-methylpentanoate | intracellular | 4.2.1.9 | SAOV_2090 | -
(R)-2,3-Dihydroxy-3-methylpentanoate:NADP+ oxidoreductase (isomerizing) | H(+) + (R)-3-hydroxy-3-methyl-2-oxopentanoate + NADPH <=> (2R,3R)-2,3-dihydroxy-3-methylpentanoate + NADP(+) | intracellular | 1.1.1.86 | SAOV_2093 | -
(R)-2,3-Dihydroxy-3-methylbutanoate:NADP+ oxidoreductase (isomerizing) | H(+) + 3-hydroxy-3-methyl-2-oxobutanoate + NADPH <=> NADP(+) + 2,3-dihydroxy-3-methylbutanoate | intracellular | 1.1.1.86 | SAOV_2093 | -
2,3-Dihydroxy-3-methylbutanoate hydro-lyase | 2,3-dihydroxy-3-methylbutanoate <=> H2O + 3-methyl-2-oxobutanoate | intracellular | 4.2.1.9 | SAOV_2090 | -
acetyl-CoA:3-methyl-2-oxobutanoate C-acetyltransferase (thioester-hydrolysing, carboxymethyl-forming) | H2O + acetyl-CoA(4-) + 3-methyl-2-oxobutanoate <=> H(+) + CoA + (2S)-2-isopropylmalate(2-) | intracellular | 2.3.3.13, 4.1.3.12 | SAOV_2094 | -
L-Valine:pyruvate aminotransferase | 3-methyl-2-oxobutanoate + L-alanine zwitterion <=> L-valine zwitterion + pyruvate | intracellular | 2.6.1.66 | SAOV_0589 | -
pyruvate:2-oxobutanoate acetaldehydetransferase (decarboxylating) | H(+) + 2-oxobutanoate + pyruvate <=> (S)-2-hydroxy-2-ethyl-3-oxobutanoate + CO(2) | intracellular | 2.2.1.6, 4.1.3.18 | SAOV_2091 or SAOV_2092 or SAOV_2252c | -
(S)-2-Aceto-2-hydroxybutanoate:NADP+ oxidoreductase (isomerizing) | (S)-2-hydroxy-2-ethyl-3-oxobutanoate <=> (R)-3-hydroxy-3-methyl-2-oxopentanoate | intracellular | 1.1.1.86, 5.4.99.3 | SAOV_2093 | -
pyruvate:pyruvate acetaldehydetransferase (decarboxylating) | H(+) + 2 pyruvate <=> CO(2) + 2-acetyllactate | intracellular | 2.2.1.6, 4.1.3.18 | SAOV_2091 or SAOV_2092 or SAOV_2252c | -
2-Acetolactate methylmutase | 3-hydroxy-3-methyl-2-oxobutanoate <=> 2-acetyllactate | intracellular | 1.1.1.86, 5.4.99.3 | SAOV_2093 | -
R01652 | H(+) + (2S)-2-isopropyl-3-oxosuccinate(2-) <=> CO(2) + 4-methyl-2-oxopentanoate | intracellular | 1.1.1.85 | SAOV_2095 | -
L-Valine:NAD+ oxidoreductase(deaminating) | H(+) + NADH(2-) + NH4(+) + 3-methyl-2-oxobutanoate <=> L-valine zwitterion + H2O + NAD(+) | intracellular | 1.4.1.23, 1.4.1.9 | SAOV_0589 | -
L-Isoleucine:NAD+ oxidoreductase(deaminating) | H2O + L-isoleucine zwitterion + NAD(+) <=> H(+) + NADH(2-) + NH4(+) + (S)-3-methyl-2-oxovalerate | intracellular | 1.4.1.9 | SAOV_0589 | -
L-threonine ammonia-lyase (2-oxobutanoate-forming) | NH4(+) + 2-oxobutanoate <=> L-threonine zwitterion | intracellular | 4.3.1.19 | SAOV_1447 or SAOV_2098 | -
(R)-2-Methylmalate hydro-lyase | H2O + citraconate(2-) <=> D-citramalate(2-) | intracellular | 4.2.1.35 | SAOV_2096 or SAOV_2097 | -

Genes: SAOV_1447, SAOV_2098, SAOV_0589, SAOV_2096, SAOV_2097, SAOV_2095, SAOV_2093, SAOV_2094, SAOV_2090, SAOV_2091, SAOV_2092, SAOV_2252c

Subsystem: Valine, leucine and isoleucine biosynthesis